# De Novo Triacylglycerol Biosynthesis TG(18:3(6Z,9Z,12Z)/20:0/20:1(11Z)) (SMP0090942, PW091962)

Organism: Rattus norvegicus
Category: Metabolic

## Summary
A triglyceride (TG, triacylglycerol, TAG, or triacylglyceride) is an ester derived from glycerol and three fatty acids. Triglycerides are the main constituents of body fat in humans and other animals, as well as vegetable fat. They are also present in the blood to enable the bidirectional transference of adipose fat and blood glucose from the liver, and are a major component of human skin oils (Wikipedia). De novo biosynthesis of triglycerides is also known as the phosphatidic acid pathway, and it is mainly associated with the liver and adipose tissue. All membrane-localized enzymes are coloured dark green in the image. First, dihydroxyacetone phosphate (or glycerone phosphate) from glycolysis is used by the cytosolic enzyme glycerol-3-phosphate dehydrogenase [NAD(+)] to synthesize sn-glycerol 3-phosphate. Second, the mitochondrial outer membrane enzyme glycerol-3-phosphate acyltransferase esterifies an acyl-group to the sn-1 position of sn-glycerol 3-phosphate to form 1-acyl-sn-glycerol 3-phosphate (lysophosphatidic acid or LPA). The next three steps are localized to the endoplasmic reticulum membrane. The enzyme 1-acyl-sn-glycerol-3-phosphate acyltransferase converts LPA into phosphatidic acid (1,2-diacyl-sn-glycerol 3-phosphate) by esterifying an acyl-group to the sn-2 position of the glycerol backbone. Next, magnesium-dependent phosphatidate phosphatase catalyzes the conversion of phosphatidic acid into diacylglycerol. Last, the enzyme diacylglycerol O-acyltransferase synthesizes triacylglycerol from diacylglycerol and a fatty acyl-CoA.

## Reactions and transport
1. NADH + Dihydroxyacetone phosphate + Hydrogen Ion => NAD + Glycerol 3-phosphate; catalysed by Glycerol-3-phosphate dehydrogenase [NAD(+)], cytoplasmic (Gpd1l)
2. gamma-Linolenoyl-CoA + Glycerol 3-phosphate => Coenzyme A + LPA(18:3(6Z,9Z,12Z)/0:0); catalysed by Glycerol-3-phosphate acyltransferase 2, mitochondrial (Gpat2)
3. Transport: LPA(18:3(6Z,9Z,12Z)/0:0) [Mitochondrial Outer Membrane] => LPA(18:3(6Z,9Z,12Z)/0:0) [Endoplasmic Reticulum Membrane]
4. Eicosanoyl-CoA + LPA(18:3(6Z,9Z,12Z)/0:0) => Coenzyme A + PA(18:3(6Z,9Z,12Z)/20:0); catalysed by 1-acylglycerol-3-phosphate O-acyltransferase 1
5. Water + PA(18:3(6Z,9Z,12Z)/20:0) => DG(18:3(6Z,9Z,12Z)/20:0/0:0) + Phosphate; catalysed by Lipin 2
6. DG(18:3(6Z,9Z,12Z)/20:0/0:0) + Gondoyl-CoA => Coenzyme A + TG(18:3(6Z,9Z,12Z)/20:0/20:1(11Z)); catalysed by Diacylglycerol O-acyltransferase (Dgat1)

## Linked pathways
Glycolysis via Dihydroxyacetone phosphate

## Proteins
Glycerol-3-phosphate dehydrogenase [NAD(+)] (Gpd1l, D3ZAP9); Glycerol-3-phosphate acyltransferase 2, mitochondrial (Gpat2, D3ZI76); 1-acylglycerol-3-phosphate O-acyltransferase 1; Lipin 2; Diacylglycerol O-acyltransferase 1 (Dgat1, Q9ERM3)

## Metabolites
Coenzyme A; DG(18:3(6Z,9Z,12Z)/20:0/0:0); Dihydroxyacetone phosphate; Eicosanoyl-CoA; Glycerol 3-phosphate; Gondoyl-CoA; Hydrogen Ion; LPA(18:3(6Z,9Z,12Z)/0:0); NAD; NADH; PA(18:3(6Z,9Z,12Z)/20:0); Phosphate; TG(18:3(6Z,9Z,12Z)/20:0/20:1(11Z)); Water; gamma-Linolenoyl-CoA